Phenylalanine metabolism in Bacillus atrophaeus DJHJ8
Subsystem of AGORA2 Bacillus atrophaeus DJHJ8, a genome-scale metabolic model of Bacillus atrophaeus DJHJ8, version 2.01. It holds 11 reactions and 13 genes.

1. 3-deoxy-D-arabino-heptulosonate 7-phosphate synthetase (DDPA), EC 4.1.2.15
   D-Erythrose 4-phosphate + H2O + Phosphoenolpyruvate => 2-Dehydro-3-deoxy-D-arabino-heptonate 7-phosphate + phosphate  (cytosol)
   Genes: unknown genes and Bacillus_atrophaeus_DJHJ8__.RAST.CDS.125

2. 3-dehydroquinate synthase (DHQS), EC 4.2.3.4
   2-Dehydro-3-deoxy-D-arabino-heptonate 7-phosphate => 3-Dehydroquinate + phosphate  (cytosol)
   Genes: Bacillus_atrophaeus_DJHJ8__.RAST.CDS.2924

3. 3-dehydroquinate dehydratase, irreversible (DHQTi), EC 4.2.1.10
   3-Dehydroquinate => 3-Dehydroshikimate + H2O  (cytosol)
   Genes: (Bacillus_atrophaeus_DJHJ8__.RAST.CDS.3951 or Bacillus_atrophaeus_DJHJ8__.RAST.CDS.2964) or Bacillus_atrophaeus_DJHJ8__.RAST.CDS.3118

4. shikimate dehydrogenase (SHK3Dr), EC 1.1.1.25
   3-Dehydroshikimate + H+ + NADPH <=> NADP+ + Shikimate  (cytosol)
   Genes: Bacillus_atrophaeus_DJHJ8__.RAST.CDS.3240 or Bacillus_atrophaeus_DJHJ8__.RAST.CDS.3952

5. shikimate kinase (SHKK), EC 2.7.1.71
   ATP + Shikimate => ADP + H+ + Shikimate 5-phosphate  (cytosol)
   Genes: Bacillus_atrophaeus_DJHJ8__.RAST.CDS.3560

6. 3-phosphoshikimate 1-carboxyvinyltransferase (PSCVT), EC 2.5.1.19
   Phosphoenolpyruvate + Shikimate 5-phosphate <=> 5-O-(1-Carboxyvinyl)-3-phosphoshikimate + phosphate  (cytosol)
   Genes: Bacillus_atrophaeus_DJHJ8__.RAST.CDS.2914

7. chorismate synthase (CHORS), EC 4.2.3.5
   5-O-(1-Carboxyvinyl)-3-phosphoshikimate => chorismate + phosphate  (cytosol)
   Genes: Bacillus_atrophaeus_DJHJ8__.RAST.CDS.2925

8. chorismate mutase (CHORM), EC 5.4.99.5
   chorismate => Prephenate  (cytosol)
   Genes: Bacillus_atrophaeus_DJHJ8__.RAST.CDS.2923

9. L-arogenate:2-oxoglutarate aminotransferase (LARGNAT), EC 2.6.1.57
   L-Arogenate + Oxaloacetate <=> L-aspartate + Prephenate  (cytosol)
   Genes: Bacillus_atrophaeus_DJHJ8__.RAST.CDS.2916

10. prephenate dehydratase (PPNDH), EC 4.2.1.51
   H+ + Prephenate => CO2 + H2O + keto-phenylpyruvate  (cytosol)
   Genes: Bacillus_atrophaeus_DJHJ8__.RAST.CDS.3362

11. Phenylalanine Transaminase (PHETA1), EC 2.6.1.1, 2.6.1.42, 2.6.1.5, 2.6.1.57, 2.6.1.58, 2.6.1.9
   2-Oxoglutarate + L-phenylalanine <=> L-glutamate + keto-phenylpyruvate  (cytosol)
   Genes: Bacillus_atrophaeus_DJHJ8__.RAST.CDS.2916 and Bacillus_atrophaeus_DJHJ8__.RAST.CDS.2916